Result_Arabidopsis_CoreModel (ankueken/SCC): glutamate degradation
Organism: Arabidopsis thaliana
6 reactions and 12 genes.

1. Glu decarboxylase, EC 4.1.1.15
   H+, proton + Glutamate → CO2, carbon dioxide + GABA, 4-Aminobutyrate  (cytosol)
   Genes: 6*(GAD [AT5G17330] or GAD2 [AT1G65960] or GAD3 [AT2G02000] or GAD4 [AT2G02010] or GAD5 [AT3G17760])

2. Glu dehydrogenase, EC 1.4.1.2
   Nicotinamide adenine dinucleotide + H2O, water + Glutamate → H+, proton + Nicotinamide adenine dinucleotide - reduced + alpha-Ketoglutarate, 2-Oxoglutarate + Ammonia  (mitochondrion)
   Genes: 6*(GDH1 [AT5G18170] or GDH2 [AT5G07440])

3. GABA transaminase, EC 2.6.1.19
   alpha-Ketoglutarate, 2-Oxoglutarate + GABA, 4-Aminobutyrate → Glutamate + Succinate semialdehyde  (mitochondrion)
   Genes: 2*(POP2 [AT3G22200])

4. GABA transaminase, EC 2.6.1.19
   Alanine + Succinate semialdehyde → Pyruvate + GABA, 4-Aminobutyrate  (mitochondrion)
   Genes: 2*(POP2 [AT3G22200])

5. GABA transaminase, EC 2.6.1.19
   Pyruvate + GABA, 4-Aminobutyrate → Alanine + Succinate semialdehyde  (mitochondrion)
   Genes: 2*(POP2 [AT3G22200])

6. SCA-SeA dehydrogenase, EC 1.2.1.24
   Nicotinamide adenine dinucleotide + H2O, water + Succinate semialdehyde → 2 H+, proton + Nicotinamide adenine dinucleotide - reduced + Succinate  (mitochondrion)
   Genes: 4*(ALDH5F1 [AT1G79440])